Cardiolipin Biosynthesis CL(i-13:0/i-24:0/i-20:0/i-18:0) (SMP0060770, PW061720)

Organism: Homo sapiens
Category: Disease

Description:
Cardiolipin (CL) is an important component of the inner mitochondrial membrane where it constitutes about 20% of the total lipid composition. It is essential for the optimal function of numerous enzymes that are involved in mitochondrial energy metabolism. (Wikipedia) Cardiolipin biosynthesis occurs mainly in the mitochondria, but there also exists an alternative synthesis route for CDP-diacylglycerol that takes place in the endoplasmic reticulum. This second route may supplement this pathway. All membrane-localized enzymes are coloured dark green in the image. First, dihydroxyacetone phosphate (or glycerone phosphate) from glycolysis is used by the cytosolic enzyme glycerol-3-phosphate dehydrogenase [NAD(+)] to synthesize sn-glycerol 3-phosphate. Second, the mitochondrial outer membrane enzyme glycerol-3-phosphate acyltransferase esterifies an acyl-group to the sn-1 position of sn-glycerol 3-phosphate to form 1-acyl-sn-glycerol 3-phosphate (lysophosphatidic acid or LPA). Third, the enzyme 1-acyl-sn-glycerol-3-phosphate acyltransferase converts LPA into phosphatidic acid (PA or 1,2-diacyl-sn-glycerol 3-phosphate) by esterifying an acyl-group to the sn-2 position of the glycerol backbone. PA is then transferred to the inner mitochondrial membrane to continue cardiolipin synthesis. Fourth, magnesium-dependent phosphatidate cytidylyltransferase catalyzes the conversion of PA into CDP-diacylglycerol. Fifth, CDP-diacylglycerol--glycerol-3-phosphate 3-phosphatidyltransferase synthesizes phosphatidylglycerophosphate (PGP). Sixth, phosphatidylglycerophosphatase and protein-tyrosine phosphatase dephosphorylates PGP to form phosphatidylglycerol (PG). Last, cardiolipin synthase catalyzes the synthesis of cardiolipin by transferring a phosphatidyl group from a second CDP-diacylglycerol to PG. It requires a divalent metal cation cofactor. Newly synthesized cardiolipins undergo remodeling, a process carried out by the enzyme tafazzin. A mutated tafazzin gene disrupts this post-synthetic remodeling and causes Barth syndrome (BTHS), an X-linked human disease (PMID: 16973164). BTHS patients seem to lack acyl specificity and consequently, many potential cardiolipin species can exist (PMID: 16226238).

Reactions and transport:
1. NADH + Dihydroxyacetone phosphate + Hydrogen Ion => NAD + Glycerol 3-phosphate; enzyme: Glycerol-3-phosphate dehydrogenase [NAD(+)], cytoplasmic (GPD1)
2. Isotridecanoyl-CoA + Glycerol 3-phosphate => Coenzyme A + LPA(i-13:0/0:0); enzyme: Glycerol-3-phosphate acyltransferase 1, mitochondrial (GPAM)
3. Isotetracosanoyl-CoA + LPA(i-13:0/0:0) => Coenzyme A + PA(i-13:0/i-24:0); enzyme: 1-acyl-sn-glycerol-3-phosphate acyltransferase epsilon (AGPAT5)
4. Cytidine triphosphate + PA(i-13:0/i-24:0) => CDP-DG(i-13:0/i-24:0) + Pyrophosphate; enzyme: Phosphatidate cytidylyltransferase 2 (CDS2); EC 2.7.7.41
5. CDP-DG(i-13:0/i-24:0) + Glycerol 3-phosphate => Cytidine monophosphate + PGP(i-13:0/i-24:0); enzyme: CDP-diacylglycerol--glycerol-3-phosphate 3-phosphatidyltransferase, mitochondrial (PGS1); EC 2.7.8.5
6. Water + PGP(i-13:0/i-24:0) => PG(i-13:0/i-24:0) + Phosphate; enzyme: Phosphatidylglycerophosphatase and protein-tyrosine phosphatase 1 (PTPMT1)
7. CDP-DG(i-20:0/i-18:0) + PG(i-13:0/i-24:0) => Cytidine monophosphate + CL(i-13:0/i-24:0/i-20:0/i-18:0); enzyme: Cardiolipin synthase (CRLS1)

Linked pathways:
Glycolysis via Dihydroxyacetone phosphate

Proteins:
Phosphatidate cytidylyltransferase 2 (CDS2, O95674); Cardiolipin synthase (CRLS1, Q9UJA2); CDP-diacylglycerol--glycerol-3-phosphate 3-phosphatidyltransferase, mitochondrial (PGS1, Q32NB8); Glycerol-3-phosphate acyltransferase 1, mitochondrial (GPAM, Q9HCL2); Glycerol-3-phosphate dehydrogenase [NAD(+)], cytoplasmic (GPD1, P21695); Phosphatidylglycerophosphatase and protein-tyrosine phosphatase 1 (PTPMT1, Q8WUK0); 1-acyl-sn-glycerol-3-phosphate acyltransferase epsilon (AGPAT5, Q9NUQ2)

Metabolites:
CDP-DG(i-13:0/i-24:0); CDP-DG(i-20:0/i-18:0); CL(i-13:0/i-24:0/i-20:0/i-18:0); Coenzyme A; Cytidine monophosphate; Cytidine triphosphate; Dihydroxyacetone phosphate; Glycerol 3-phosphate; Hydrogen Ion; Isotetracosanoyl-CoA; Isotridecanoyl-CoA; LPA(i-13:0/0:0); NAD; NADH; PA(i-13:0/i-24:0); PG(i-13:0/i-24:0); PGP(i-13:0/i-24:0); Phosphate; Pyrophosphate; Water

References:
PMID 16678169, PMID 21173190, PMID 22409430, PMID 18238778, PMID 16460752, PMID 24549054, PMID 7772607, PMID 14702039, PMID 17974005